Xylene degradation - Mycobacterium tuberculosis Haarlem/NITR202
KEGG pathway mtuh00622
Organism: Mycobacterium tuberculosis Haarlem/NITR202 (Prokaryotes > Bacteria > Actinomycetota > Mycobacterium)
Projected from a reference pathway through KEGG orthologs, so not all of it need apply to this organism.
Class: Metabolism > Xenobiotics biodegradation and metabolism

[Reactions]
- 2-Hydroxy-2,4-pentadienoate => 4-Hydroxy-2-oxopentanoate. 2-Hydroxy-2,4-pentadienoate + H2O <=> 4-Hydroxy-2-oxopentanoate (R02601, EC 4.2.1.80). Catalysed by 2-keto-4-pentenoate hydratase: I917_24815.
- 4-Hydroxy-2-oxopentanoate => Pyruvate + Acetaldehyde. Acetaldehyde + Pyruvate <=> 4-Hydroxy-2-oxopentanoate (R00750, EC 4.1.3.39). Catalysed by 4-hydroxy 2-oxovalerate aldolase: I917_24355, I917_24800.
- Acetaldehyde <=> Acetyl-CoA. Acetaldehyde + CoA + NAD+ <=> Acetyl-CoA + NADH + H+ (R00228, EC 1.2.1.10). Catalysed by acetaldehyde dehydrogenase: I917_24810.
